Path2Models BMID000000141185: Selenocompound metabolism
Organism: Mycoplasma hyopneumoniae (strain J / ATCC 25934 / NCTC 10110)
3 reactions and 2 genes.
The model assigns no subsystems; reactions are grouped by the KEGG pathway of their KEGG reaction, so a group may be only a fragment of its pathway. Arrows are two-way because the pipeline did not curate directions.

1. Hydrogen selenide:NADP+ oxidoreductase, EC 1.8.1.2, 1.8.1.9
   2 H(+) + 3 H2O + 3 NADP(+) + hydrogen selenide ⇌ 5 H(+) + selenous acid + 3 NADPH  (intracellular)
   Genes: MHJ_RS00545 [MHJ_0095]

2. Selenomethionine:tRNAMet ligase (AMP-forming), EC 6.1.1.10
   diphosphate(3-) + AMP + Sem-tRNA(Met) ⇌ L-selenomethionine + ATP + tRNA(Met)  (intracellular)
   Genes: metG [MHJ_0409]

3. methaneselenol:NADP+ oxidoreductase, EC 1.8.1.9
   2 H2O + 2 NADP(+) + methylselenol ⇌ 2 H(+) + Methylselenic acid + 2 NADPH  (intracellular)
   Genes: MHJ_RS00545 [MHJ_0095]